One subsystem of Path2Models BMID000000140379, a genome-scale metabolic model of Bacillus subtilis (strain BSn5): 2 reactions and 6 genes.
The model assigns no subsystems; reactions are grouped by the KEGG pathway of their KEGG reaction, so a group may be only a fragment of its pathway. Arrows are two-way because the pipeline did not curate directions.

- H(+) + NADH(2-) + acetyl-CoA(4-) <-> CoA + acetaldehyde + NAD(+) in the intracellular. acetaldehyde:NAD+ oxidoreductase (CoA-acetylating) (EC 1.2.1.10), encoded by MetaCyc_GHCY_198_MONOMER or MetaCyc_GHCY_2014_MONOMER or MetaCyc_GHCY_2105_MONOMER or MetaCyc_GHCY_2210_MONOMER or MetaCyc_GHCY_3180_MONOMER. KEGG R00228.
- (3E)-2-oxohex-3-enedioate <-> (3E)-2-oxohex-3-enedioate in the intracellular. R03966 (EC 5.3.2.-, 5.3.2.6), encoded by BSn5_09750. KEGG R03966.

Genes: BSn5_09750, MetaCyc_GHCY_198_MONOMER, MetaCyc_GHCY_2014_MONOMER, MetaCyc_GHCY_2105_MONOMER, MetaCyc_GHCY_2210_MONOMER, MetaCyc_GHCY_3180_MONOMER

Subsystem: Dioxin degradation